# Porphyrin metabolism - Leuconostoc mesenteroides subsp. mesenteroides J18
KEGG pathway lmm00860
Organism: Leuconostoc mesenteroides subsp. mesenteroides J18 (Prokaryotes > Bacteria > Bacilli > Leuconostoc)
Genes are placed on KEGG's reference pathway by orthology. The organism may not use every step.
Class: Metabolism > Metabolism of cofactors and vitamins

[Reactions]
Uroporphyrinogen III => Coproporphyrinogen III. Uroporphyrinogen III <=> Coproporphyrinogen III + 4 CO2 (R03197, EC 4.1.1.37). Catalysed by uroporphyrinogen decarboxylase: MI1_00545.
Protoporphyrin => Heme. Protoporphyrin + Fe2+ <=> Heme + 2 H+ (R00310, EC 4.98.1.1). Catalysed by protoporphyrin/coproporphyrin ferrochelatase: MI1_01780.
Coproporphyrin III => Fe-coproporphyrin III. Fe-coproporphyrin III + 2 H+ <=> Coproporphyrin III + Fe2+ (R11329, EC 4.99.1.9). Catalysed by protoporphyrin/coproporphyrin ferrochelatase: MI1_01780.
Uroporphyrinogen I => Coproporphyrinogen I. Uroporphyrinogen I <=> Coproporphyrinogen I + 4 CO2 (R04972, EC 4.1.1.37). Catalysed by uroporphyrinogen decarboxylase: MI1_00545.
